AGORA2 Mycobacterium abscessus 4S 0726 RA: Propanoate metabolism
Organism: Mycobacterium abscessus 4S 0726 RA
9 reactions and 45 genes.
Reactions are grouped by the subsystem they have in other AGORA2 strains.

- Acetoacetate + ATP + Coenzyme A => Acetoacetyl-CoA + AMP + Diphosphate in the cytoplasm. Acetoacetyl Coenzyme A:Acetate Coa-Transferase (EC 6.2.1.16), encoded by HJ85_RS17380 or HJ85_RS03050 or HJ85_RS03045 or HJ85_RS17385 or (unknown gene and (HJ85_RS15340 or HJ85_RS03115 or HJ85_RS02230 or HJ85_RS15665 or HJ85_RS02685 or HJ85_RS01490 or HJ85_RS24485 or HJ85_RS18385 or HJ85_RS12295 or HJ85_RS17435 or HJ85_RS12455 or HJ85_RS08415 or HJ85_RS15090 or HJ85_RS03215 or HJ85_RS02185 or HJ85_RS06895 or HJ85_RS00365 or HJ85_RS19325 or HJ85_RS20900 or HJ85_RS19640 or HJ85_RS07070 or HJ85_RS17380 or HJ85_RS03045 or HJ85_RS10455 or HJ85_RS01895 or HJ85_RS10450 or HJ85_RS08075 or HJ85_RS12095 or HJ85_RS16675 or HJ85_RS07460 or HJ85_RS20585 or HJ85_RS13495 or HJ85_RS17385 or HJ85_RS18220 or HJ85_RS04260 or HJ85_RS04275)). Rhea 16120; KEGG R01357; MetaNetX MNXR95136.
- Succinyl-CoA <=> (R)-methylmalonyl-CoA(5-) in the cytoplasm. Methylmalonyl-CoA mutase (EC 5.4.99.2), encoded by HJ85_RS11640. MetaNetX MNXR3604.
- ATP + Coenzyme A + Propionate => ADP + hydrogenphosphate + Propanoyl-CoA in the cytoplasm. Acetate Coenzyme A Ligase (ADP-Forming) (EC 6.2.1.13), encoded by unknown gene and HJ85_RS21580. MetaNetX MNXR95221.
- Water + Oxaloacetate + Propanoyl-CoA => 2-methylcitrate(3-) + Coenzyme A + proton in the cytoplasm. 2-Methylcitrate Synthase (EC 2.3.3.5), encoded by HJ85_RS01930. Rhea 23783; KEGG R00931; MetaNetX MNXR101417.
- 2-methylcitrate(3-) => (Z)-but-2-ene-1,2,3-tricarboxylate + Water in the cytoplasm. 2-methylcitrate dehydratase (EC 4.2.1.79), encoded by HJ85_RS01940. MetaNetX MNXR33677.
- (Z)-but-2-ene-1,2,3-tricarboxylate + Water <=> (2S,3R)-3-hydroxybutane-1,2,3-tricarboxylate in the cytoplasm. 2-Methylisocitrate Dehydratase (EC 4.2.1.99), encoded by HJ85_RS11540. MetaNetX MNXR3548.
- (2S,3R)-3-hydroxybutane-1,2,3-tricarboxylate <=> Pyruvate + Succinate in the cytoplasm. methylisocitrate lyase (EC 4.1.3.30), encoded by HJ85_RS01935. MetaNetX MNXR3442.
- hydrogenphosphate + Propanoyl-CoA => Coenzyme A + Propanoyl phosphate in the cytoplasm. Phosphate acetyltransferase (EC 2.3.1.8), encoded by HJ85_RS03765. MetaNetX MNXR4501.
- ADP + Propanoyl phosphate <=> ATP + Propionate in the cytoplasm. Propionate kinase (EC 2.7.2.1), encoded by HJ85_RS03770. MetaNetX MNXR4375.